Cyanoamino acid metabolism - Salmonella enterica subsp. enterica serovar 4,[5],12:i:- 08-1736
KEGG pathway seen00460
Organism: Salmonella enterica subsp. enterica serovar 4,[5],12:i:- 08-1736 (Prokaryotes > Bacteria > Enterobacteria > Salmonella)
The steps and any description are KEGG's general ones. This genome's genes are matched to them by orthology.
Class: Metabolism > Metabolism of other amino acids

## Reactions
L-Aspartate => L-Asparagine. ATP + L-Aspartate + Ammonia <=> AMP + Diphosphate + L-Asparagine (R00483, EC 6.3.1.1). Catalysed by aspartate--ammonia ligase: SE451236_01500.
L-Asparagine => L-Aspartate. L-Asparagine + H2O <=> L-Aspartate + Ammonia (R00485, EC 3.5.1.1). Catalysed by L-asparaginase: SE451236_02925, ansA (SE451236_12335), ansB (SE451236_21645); L-asparaginase / beta-aspartyl-peptidase: SE451236_10270.
3-Cyano-L-alanine => gamma-Glutamyl-beta-cyanoalanine. 3-Cyano-L-alanine + L-Glutamate <=> gamma-Glutamyl-beta-cyanoalanine + H2O (R03970, EC 2.3.2.2). Catalysed by gamma-glutamyltranspeptidase / glutathione hydrolase: ggt (SE451236_03155).
3-Aminopropiononitrile => gamma-Glutamyl-beta-aminopropiononitrile. 3-Aminopropiononitrile + L-Glutamate <=> gamma-Glutamyl-beta-aminopropiononitrile + H2O (R03971, EC 2.3.2.2). Catalysed by gamma-glutamyltranspeptidase / glutathione hydrolase: ggt.
Dhurrin => (S)-4-Hydroxymandelonitrile. Dhurrin + H2O <=> (S)-4-Hydroxymandelonitrile + beta-D-Glucose (R10035, EC 3.2.1.21). Catalysed by beta-glucosidase: SE451236_17035.
Glycine <=> L-Serine. 5,10-Methylenetetrahydrofolate + Glycine + H2O <=> Tetrahydrofolate + L-Serine (R00945, EC 2.1.2.1). Catalysed by glycine hydroxymethyltransferase: glyA (SE451236_19000).
Prunasin => Mandelonitrile. Prunasin + H2O <=> Mandelonitrile + D-Glucose (R02558, EC 3.2.1.21). Catalysed by beta-glucosidase: SE451236_17035.
Amygdalin => Prunasin. Prunasin + D-Glucose <=> Amygdalin + H2O (R02985, EC 3.2.1.21). Catalysed by beta-glucosidase: SE451236_17035.
Lotaustralin => (2R)-2-Hydroxy-2-methylbutanenitrile. Lotaustralin + H2O <=> (2R)-2-Hydroxy-2-methylbutanenitrile + beta-D-Glucose (R10039, EC 3.2.1.21). Catalysed by beta-glucosidase: SE451236_17035.
Linamarin => Acetone cyanohydrin. Linamarin + H2O <=> Acetone cyanohydrin + beta-D-Glucose (R10040, EC 3.2.1.21). Catalysed by beta-glucosidase: SE451236_17035.

## Compounds on the reference map, across all species
Ammonia; Glycine; L-Aspartate; L-Serine; L-Phenylalanine; L-Tyrosine; L-Cysteine; L-Asparagine; L-Valine; Glutamate; L-Isoleucine; Formamide; Mandelonitrile; Prunasin; Hydrogen cyanide; Alanine; Linamarin; 3-Cyano-L-alanine; Acetone cyanohydrin; N-Hydroxy-L-tyrosine; (E)-2-Methylpropanal oxime; (S)-4-Hydroxymandelonitrile; (E)-4-Hydroxyphenylacetaldoxime; Dhurrin; 3-Aminopropiononitrile; gamma-Glutamyl-beta-cyanoalanine; alpha-Aminopropiononitrile; gamma-Amino-gamma-cyanobutanoate; gamma-Glutamyl-beta-aminopropiononitrile; Amygdalin; Lotaustralin; N,N-Dihydroxy-L-tyrosine; Phenylacetonitrile; (Z)-Phenylacetaldehyde oxime; (2R)-2-Hydroxy-2-methylbutanenitrile; (E)-2-Methylbutanal oxime; N-Hydroxy-L-phenylalanine; (E)-Phenylacetaldoxime; N,N-Dihydroxy-L-phenylalanine; N-Hydroxy-L-isoleucine; N,N-Dihydroxy-L-isoleucine; (Z)-2-Methylbutanal oxime; N-Hydroxy-L-valine; N,N-Dihydroxy-L-valine; (Z)-2-Methylpropanal oxime

## Related pathways
Alanine, aspartate and glutamate metabolism; Glycine, serine and threonine metabolism; Cysteine and methionine metabolism; Valine, leucine and isoleucine biosynthesis; Tyrosine metabolism; Phenylalanine metabolism; beta-Alanine metabolism; Selenocompound metabolism; D-Amino acid metabolism; Glutathione metabolism; Nitrogen metabolism
